The Consensus Genome-Scale Metabolic Model of Yeast (SysBioChalmers/overflow): genome-scale metabolic model of Saccharomyces cerevisiae S288C
File ecYeastGEM.yml in the GitHub repository SysBioChalmers/overflow.
Enzyme-constrained model of yeastGEM_v9.1.1

The model has 8010 reactions, 3893 metabolites and 1144 genes. Metabolites by compartment: cytoplasm 2003, mitochondrion 344, extracellular 279, endoplasmic reticulum membrane 239, lipid particle 145, mitochondrial membrane 145, peroxisome 132, endoplasmic reticulum 129, cell envelope 121, vacuolar membrane 86, nucleus 79, Golgi membrane 78, Golgi 61, vacuole 52.

Subsystems (reactions, genes):
- Protein usage: 1144, 1143
- Glycerophospholipid metabolism: 713, 32
- Glycerolipid metabolism: 691, 29
- Transport [c, e]: 652, 119
- Inositol phosphate metabolism: 330, 31
- Exchange reaction: 273, 0
- Transport [c, m]: 236, 37
- SLIME reaction: 188, 0
- Sphingoglycolipid metabolism: 180, 6
- Transport [erm, lp]: 156, 0
- Purine metabolism: 147, 57
- Transport [c, erm]: 143, 3
- Transport [c, v]: 125, 23
- Transport [ce, erm]: 120, 2
- Pyrimidine metabolism: 106, 36
- Fatty acid ester pathway: 106, 26
- Fatty acid biosynthesis: 104, 15
- Transport [c, n]: 98, 0
- Sphingolipid metabolism: 96, 21
- Transport [erm, gm]: 96, 3
- Transport [c, ce]: 88, 11
- Fatty acid degradation: 84, 6
- Transport [er, g]: 82, 1
- Transport [erm, vm]: 80, 0
- Glycolysis / gluconeogenesis: 78, 46
- Transport [c, p]: 75, 4
- Methylglyoxal metabolism: 72, 6
- Transport [c, lp]: 68, 0
- Transport [c, er]: 60, 6
- Transport [erm, mm]: 60, 0
- N-glycan biosynthesis: 59, 33
- Terpenoid backbone biosynthesis: 58, 14
- Steroid biosynthesis: 56, 20
- Biosynthesis of unsaturated fatty acids: 53, 9
- Cysteine and methionine metabolism: 51, 30
- Starch and sucrose metabolism: 46, 33
- Pyruvate metabolism: 45, 28
- Complex alcohol metabolism: 44, 16
- tRNA metabolism: 43, 39
- Pentose phosphate pathway: 42, 21
- Glycine, serine and threonine metabolism: 42, 23
- Glutathione metabolism: 42, 32
- Arginine and proline metabolism: 39, 19
- Citrate cycle (TCA cycle): 39, 26
- Nicotinate and nicotinamide metabolism: 37, 21
- Valine, leucine and isoleucine metabolism: 36, 12
- Porphyrin and chlorophyll metabolism: 36, 25
- Alanine, aspartate and glutamate metabolism: 33, 26
- Alternate carbon metabolism: 31, 12
- Oxidative phosphorylation: 29, 73
- Transport [c, vm]: 28, 1
- Transport [c, mm]: 28, 1
- Amino sugar and nucleotide sugar metabolism: 27, 13
- Phenylalanine, tyrosine and tryptophan biosynthesis: 26, 14
- Tryptophan metabolism: 26, 16
- Transport [c, g]: 26, 5
- Sulfur metabolism: 24, 14
- Riboflavin metabolism: 21, 15
- Fructose and mannose metabolism: 21, 14
- Thiamine metabolism: 21, 10
- Lysine metabolism: 20, 11
- Glycosylphosphatidylinositol (gpi)-anchor biosynthesis: 20, 16
- Folate biosynthesis: 19, 11
- Vitamin b6 metabolism: 19, 9
- One carbon pool by folate: 17, 10
- Dipeptidases: 17, 3
- Arginine biosynthesis: 16, 9
- Galactose metabolism: 16, 6
- Transport [erm, n]: 16, 0
- Transport [vm, gm]: 16, 0
- Transport [vm, ce]: 16, 0
- Histidine metabolism: 15, 10
- Ubiquinone and other terpenoid-quinone biosynthesis: 14, 12
- Phenylalanine metabolism: 14, 13
- Tyrosine metabolism: 14, 7
- Glyoxylate and dicarboxylate metabolism: 14, 6
- Transport [m, mm]: 14, 3
- Butanoate metabolism: 13, 5
- Arachidonic acid metabolism: 12, 1
- Nitrogen metabolism: 12, 3
- Transport [c, gm]: 12, 0
- Pantothenate and coa biosynthesis: 11, 11
- Pentose and glucuronate interconversions: 11, 5
- Transport [p, m]: 10, 0
- C5-branched dibasic acid metabolism: 9, 4
- Growth: 9, 0
- Transport [erm, er]: 9, 1
- Biotin metabolism: 8, 4
- Beta-alanine metabolism: 6, 2
- Propanoate metabolism: 5, 3
- Cellular response to anaerobic conditions: 5, 2
- Phosphatidylinositol signaling system: 4, 1
- Carnitine metabolism: 4, 3
- Transport [e, ce]: 4, 2
- Transport [m, v]: 4, 2
- Other: 4, 2
- Cyclic nucleotide metabolism: 3, 1
- Ascorbate and aldarate metabolism: 3, 1
- Ascospore biosynthesis: 2, 1
- Superoxide metabolism: 2, 2
- Insect hormone biosynthesis: 2, 1
- Taurine and hypotaurine metabolism: 2, 0
- Transport[c, e]: 2, 1
- Transport between c and e: 2, 0
- Threonylcarbamoyladenosine metabolism: 1, 1
- DNA repair: 1, 1
- Reactions with no subsystem: 1, 1

Biomass reaction biomass pseudoreaction: 55.3 ATP + 55.3 H2O + lipid + 3 NADPH + protein + carbohydrate + RNA + DNA + cofactor + ion => 55.3 ADP + biomass + 52.3 H+ + 3 NADP(+) + 55.3 phosphate